One subsystem of Borkfalkia_sp904373255_corn_gapFilled_adapted (ParkinsonLab/Chicken_microbiome), a genome-scale metabolic model of an organism or community that the file does not name: 26 reactions and 4 genes.

reaction | equation | compartment | EC | gene rule | PMID
Glycerol:NAD+ oxidoreductase | NAD + Glycerol <-> H+ + NADH + D-Glyceraldehyde | cytosol | 1.1.1.21, 1.1.1.139 | k141_154_5871_4681 or k141_207_5929_6741 or k141_417_556_1317 | -
Glycerol:NADP+ oxidoreductase | NADP + Glycerol <-> H+ + NADPH + D-Glyceraldehyde | cytosol | 1.1.1.21, 1.1.1.139 | k141_207_5929_6741 or k141_408_8837_7752 or k141_417_556_1317 | -
Xylitol:NADP+ oxidoreductase | NADP + Xylitol <-> H+ + NADPH + Xylose | cytosol | 1.1.1.21, 1.1.1.139 | k141_207_5929_6741 or k141_417_556_1317 | -
L-Arabitol:NAD+ 1-oxidoreductase | NAD + L-Lyxitol <-> H+ + NADH + L-Arabinose | cytosol | 1.1.1.21, 1.1.1.139 | k141_207_5929_6741 or k141_417_556_1317 | -
L-Arabitol:NADP+ 1-oxidoreductase | NADP + L-Lyxitol <-> H+ + NADPH + L-Arabinose | cytosol | 1.1.1.21, 1.1.1.139 | k141_207_5929_6741 or k141_417_556_1317 | -
D-Glucitol:NADP+ 1-oxidoreductase | NADP + Sorbitol <-> H+ + D-Glucose + NADPH | cytosol | 1.1.1.21, 1.1.1.139 | k141_207_5929_6741 or k141_417_556_1317 | -
Propane-1,2-diol:NAD+ 1-oxidoreductase | NADP + 1,2-Propanediol <-> H+ + NADPH + Lactaldehyde | cytosol | 1.1.1.21, 1.1.1.139 | k141_207_5929_6741 or k141_417_556_1317 | -
Lactaldehyde:NAD+ 1-oxidoreductase | NAD + Lactaldehyde <-> H+ + NADH + 2-Oxopropanal | cytosol | 1.1.1.21, 1.1.1.139 | k141_207_5929_6741 or k141_417_556_1317 | -
(R)-Lactaldehyde:NAD+ oxidoreductase | NAD + D-Lactaldehyde <-> H+ + NADH + 2-Oxopropanal | cytosol | 1.1.1.21, 1.1.1.139 | k141_207_5929_6741 or k141_417_556_1317 | -
Lactaldehyde:NAD+ 1-oxidoreductase | NAD + L-Lactaldehyde <-> H+ + NADH + 2-Oxopropanal | cytosol | 1.1.1.21, 1.1.1.139 | k141_207_5929_6741 or k141_417_556_1317 | -
Alditol:NAD+ 1-oxidoreductase | NAD + Alditol <-> H+ + NADH + Aldose | cytosol | 1.1.1.21, 1.1.1.139 | k141_207_5929_6741 or k141_417_556_1317 | -
Alditol:NADP+ 1-oxidoreductase | NADP + Alditol <-> H+ + NADPH + Aldose | cytosol | 1.1.1.21, 1.1.1.139 | k141_207_5929_6741 or k141_417_556_1317 | -
galactitol:NAD+ 1-oxidoreductase | H+ + NADH + Galactose <-> NAD + Dulcose | cytosol | 1.1.1.21, 1.1.1.139 | k141_207_5929_6741 or k141_417_556_1317 | -
galactitol:NADP+ 1-oxidoreductase | H+ + NADPH + Galactose <-> NADP + Dulcose | cytosol | 1.1.1.21, 1.1.1.139 | k141_207_5929_6741 or k141_417_556_1317 | -
galactitol:NAD+ 1-oxidoreductase | H+ + NADH + beta D-Galactose <-> NAD + Dulcose | cytosol | 1.1.1.21, 1.1.1.139 | k141_207_5929_6741 or k141_417_556_1317 | -
galactitol:NAD+ 1-oxidoreductase | H+ + NADH + alpha-D-Galactose <-> NAD + Dulcose | cytosol | 1.1.1.21, 1.1.1.139 | k141_207_5929_6741 or k141_417_556_1317 | -
galactitol:NADP+ 1-oxidoreductase | H+ + NADPH + beta D-Galactose <-> NADP + Dulcose | cytosol | 1.1.1.21, 1.1.1.139 | k141_207_5929_6741 or k141_417_556_1317 | -
galactitol:NADP+ 1-oxidoreductase | H+ + NADPH + alpha-D-Galactose <-> NADP + Dulcose | cytosol | 1.1.1.21, 1.1.1.139 | k141_207_5929_6741 or k141_417_556_1317 | -
xylitol:NADP+ oxidoreductase | NADP + Xylitol <-> H+ + NADPH + alpha-D-Xylose | cytosol | 1.1.1.21, 1.1.1.139 | k141_207_5929_6741 or k141_417_556_1317 | -
xylitol:NADP+ oxidoreductase | NADP + Xylitol <-> H+ + NADPH + beta-D-Xylose | cytosol | 1.1.1.21, 1.1.1.139 | k141_207_5929_6741 or k141_417_556_1317 | -
L-Arabitol:NAD+ 1-oxidoreductase | NAD + L-Lyxitol <-> H+ + NADH + beta-L-Arabinose | cytosol | 1.1.1.21, 1.1.1.139 | k141_207_5929_6741 or k141_417_556_1317 | -
L-Arabitol:NADP+ 1-oxidoreductase | NADP + L-Lyxitol <-> H+ + NADPH + beta-L-Arabinose | cytosol | 1.1.1.21, 1.1.1.139 | k141_207_5929_6741 or k141_417_556_1317 | -
L-Arabitol:NAD+ 1-oxidoreductase | NAD + L-Lyxitol <-> H+ + NADH + alpha-L-Arabinose | cytosol | 1.1.1.21, 1.1.1.139 | k141_207_5929_6741 or k141_417_556_1317 | -
L-Arabitol:NADP+ 1-oxidoreductase | NADP + L-Lyxitol <-> H+ + NADPH + alpha-L-Arabinose | cytosol | 1.1.1.21, 1.1.1.139 | k141_207_5929_6741 or k141_417_556_1317 | -
Propane-1,2-diol:NAD+ 1-oxidoreductase | NADP + (2S)-propane-1,2-diol <-> H+ + NADPH + L-Lactaldehyde | cytosol | 1.1.1.21, 1.1.1.139 | k141_207_5929_6741 or k141_417_556_1317 | -
Propane-1,2-diol:NAD+ 1-oxidoreductase | NADP + (R)-1,2-Propanediol <-> H+ + NADPH + D-Lactaldehyde | cytosol | 1.1.1.21, 1.1.1.139 | k141_207_5929_6741 or k141_417_556_1317 | -

Subsystem: methylglyoxal degradation III